Glycolysis/gluconeogenesis in Prevotella bivia JCVIHMP010
Subsystem of AGORA2 Prevotella bivia JCVIHMP010, a genome-scale metabolic model of Prevotella bivia JCVIHMP010, version 2.01. It holds 22 reactions and 17 genes.
Reactions are grouped by the subsystem they have in other AGORA2 strains.

- Acetate + ATP + CoA → Acetyl-CoA + AMP + Diphosphate in the cytoplasm. Acetyl Coenzyme A Synthetase (EC 6.2.1.1), no gene assigned. Rhea 23179; KEGG R00235; MetaNetX MNXR95413.
- D-Glycerate 2-phosphate ⇌ H2O + Phosphoenolpyruvate in the cytoplasm. Enolase (EC 4.2.1.11), encoded by HMPREF0648_RS01825. Rhea 10167; KEGG R00658; MetaNetX MNXR97932.
- ADP + H+ + Phosphoenolpyruvate → ATP + Pyruvate in the cytoplasm. Pyruvate Kinase (EC 2.7.1.40), encoded by HMPREF0648_RS05385. Rhea 18160; KEGG R00200; MetaNetX MNXR103371.
- ATP + phosphate + Pyruvate → AMP + H+ + Phosphoenolpyruvate + Diphosphate in the cytoplasm. Pyruvate,phosphate dikinase. (EC 2.7.9.1), encoded by HMPREF0648_RS05945. MetaNetX MNXR4389.
- ATP + H2O + Pyruvate → AMP + 2 H+ + Phosphoenolpyruvate + phosphate in the cytoplasm. phosphoenolpyruvate synthase (EC 2.7.9.2), encoded by HMPREF0648_RS03595. MetaNetX MNXR4414.
- beta D-glucose ⇌ D-glucose in the cytoplasm. aldose 1-epimerase (glucose), reversible (EC 5.1.3.3), encoded by HMPREF0648_RS10455. MetaNetX MNXR93728.
- ATP + D-glucose → ADP + D-Glucose 6-phosphate + H+ in the cytoplasm. Hexokinase (D-Glucose:ATP) (EC 2.7.1.1, 2.7.1.2), encoded by HMPREF0648_RS08880. Rhea 17828; KEGG R00299; MetaNetX MNXR100612.
- D-Glucose 6-phosphate ⇌ beta-D-glucose 6-phosphate in the cytoplasm. alpha-D-Glucose 6-phosphate ketol-isomerase (EC 5.3.1.9), encoded by HMPREF0648_RS04505. MetaNetX MNXR69084.
- beta-D-glucose 6-phosphate ⇌ D-Fructose 6-phosphate in the cytoplasm. beta-D-Glucose 6-phosphate ketol-isomerase (EC 5.3.1.9), encoded by HMPREF0648_RS04505. MetaNetX MNXR82946.
- ATP + D-Fructose 6-phosphate → ADP + D-Fructose 1,6-bisphosphate + H+ in the cytoplasm. Phosphofructokinase (EC 2.7.1.11), encoded by HMPREF0648_RS04210. MetaNetX MNXR102507.
- D-Fructose 1,6-bisphosphate ⇌ Dihydroxyacetone phosphate + Glyceraldehyde 3-phosphate in the cytoplasm. Fructose-Bisphosphate Aldolase (EC 4.1.2.13), encoded by HMPREF0648_RS00545. Rhea 14732; KEGG R01068; MetaNetX MNXR99459.
- Dihydroxyacetone phosphate ⇌ Glyceraldehyde 3-phosphate in the cytoplasm. Triose-Phosphate Isomerase (EC 5.3.1.1), encoded by HMPREF0648_RS03530. KEGG R01015; MetaNetX MNXR104918.
- Glyceraldehyde 3-phosphate + NAD+ + phosphate ⇌ 3-Phospho-D-glyceroyl phosphate + H+ + NADH in the cytoplasm. Glyceraldehyde-3-Phosphate Dehydrogenase (EC 1.2.1.12, 1.2.1.59), encoded by HMPREF0648_RS05470. Rhea 10303; KEGG R01061; MetaNetX MNXR100040.
- 3-Phospho-D-glycerate + ATP ⇌ 3-Phospho-D-glyceroyl phosphate + ADP in the cytoplasm. Phosphoglycerate Kinase (EC 2.7.2.3), encoded by HMPREF0648_RS04315. Rhea 14804; KEGG R01512; MetaNetX MNXR102538.
- D-Fructose 1,6-bisphosphate + H2O → D-Fructose 6-phosphate + phosphate in the cytoplasm. Fructose-Bisphosphatase (EC 3.1.3.11), encoded by HMPREF0648_RS04880. MetaNetX MNXR99465.
- D-Glucose 6-phosphate ⇌ D-Fructose 6-phosphate in the cytoplasm. Glucose-6-Phosphate Isomerase (EC 5.3.1.9), encoded by HMPREF0648_RS04505. MetaNetX MNXR102535.
- beta D-Glucose 1-phosphate ⇌ beta-D-glucose 6-phosphate in the cytoplasm. phosphoglucomutase (EC 5.4.2.2), encoded by HMPREF0648_RS04510. MetaNetX MNXR6562.
- D-Glucose 1-phosphate ⇌ D-Glucose 6-phosphate in the cytoplasm. Phosphoglucomutase (EC 5.4.2.2, 5.4.2.5, 5.4.2.8), encoded by HMPREF0648_RS03050. KEGG R08639; MetaNetX MNXR102548.
- ATP + beta D-glucose → ADP + beta-D-glucose 6-phosphate + H+ in the cytoplasm. ATPD-glucose 6-phosphotransferase (EC 2.7.1.1), encoded by HMPREF0648_RS08880. MetaNetX MNXR5673.
- dihydrolipoamide + NAD+ → H+ + lipoamide + NADH in the cytoplasm. pyruvate dehydrogenase (dihydrolipoamide dehydrogenase) (EC 1.8.1.4), encoded by HMPREF0648_RS09695. MetaNetX MNXR55548.
- ATP + D-Tagatose 6-phosphate → ADP + H+ + D-Tagatose 1,6-biphosphate in the cytoplasm. Phosphofructokinase (EC 2.7.1.11), encoded by HMPREF0648_RS04210. MetaNetX MNXR4173.
- D-Glycerate 2-phosphate ⇌ 3-Phospho-D-glycerate in the cytoplasm. Phosphoglycerate Mutase (EC 5.4.2.1, 5.4.2.11, 5.4.2.12), encoded by HMPREF0648_RS05695. Rhea 15904; KEGG R01518; MetaNetX MNXR102547.

Genes: HMPREF0648_RS01825, HMPREF0648_RS00545, HMPREF0648_RS04880, HMPREF0648_RS04505, HMPREF0648_RS10455, HMPREF0648_RS05470, HMPREF0648_RS08880, HMPREF0648_RS09695, HMPREF0648_RS04210, HMPREF0648_RS04315, HMPREF0648_RS05695, HMPREF0648_RS03050, HMPREF0648_RS04510, HMPREF0648_RS05945, HMPREF0648_RS03595, HMPREF0648_RS05385, HMPREF0648_RS03530